EMBL GEMs endosymbiont of Bathymodiolus septemdierum str Myojin knoll Myojin Knoll: Central Metabolism
Organism: endosymbiont of Bathymodiolus septemdierum str Myojin knoll Myojin Knoll
3 reactions.
The model file names no subsystems; reactions are grouped by the subsystem or pathway that their identifiers have in BiGG, VMH, KEGG or MetaCyc, so a group may be only a fragment of its pathway.

1. Fumarate reductase / succinate dehydrogenase (irreversible) (periplasmic, membrane potential dissipating)
   Menaquinone 8 [cytosol] + Succinate [cytosol] + 2 H+ [periplasm] => Fumarate [cytosol] + 2 H+ [cytosol] + Menaquinol 8 [cytosol]

2. Isobutyryl-CoA mutase, EC 5.4.99.13
   Butanoyl-CoA <=> Isobutyryl-CoA  (cytosol)

3. 2-ketoglutarate ferredoxin oxidoreductase
   2-Oxoglutarate + CoA + Ferredoxin (oxidized form 4:2) => CO2 + H+ + Succinyl-CoA + Ferredoxin (reduced form 4:2)  (cytosol)